Flagellar assembly - Bacillus velezensis NAU-B3
KEGG pathway bamb02040
Organism: Bacillus velezensis NAU-B3 (Prokaryotes > Bacteria > Bacilli > Bacillus)
Derived from the reference map by orthology, which does not show that the pathway is active here.
Class: Cellular Processes > Cell motility

[Genes]
fliE (BAPNAU_2148): Flagellar hook-basal body complex protein fliE [K02408]
fliF (BAPNAU_2147): Flagellar M-ring protein [K02409]
fliG (BAPNAU_2146): Flagellar motor switch protein fliG [K02410]
fliH (BAPNAU_2145): putative flagellar assembly protein fliH [K02411]
fliI (BAPNAU_2144): flagellum-specific ATP synthase [K02412; EC 7.4.2.8]
fliJ (BAPNAU_2143): Flagellar fliJ protein [K02413]
fliK (BAPNAU_2141): putative flagellar hook-length control protein [K02414]
fliL (BAPNAU_2137): Flagellar fliL protein [K02415]
fliM (BAPNAU_2136): Flagellar motor switch protein fliM [K02416]
fliY (BAPNAU_2135): flagellar motor switch protein [K02417]
fliZ (BAPNAU_2133): Flagellar biosynthetic protein fliZ [K02418]
fliP (BAPNAU_2132): flagellar biosynthesis protein FliP [K02419]
fliQ (BAPNAU_2131): Flagellar biosynthetic protein fliQ [K02420]
fliR (BAPNAU_2130): Flagellar biosynthetic protein fliR [K02421]
flhA (BAPNAU_2128): Flagellar biosynthesis protein flhA [K02400]
flhB (BAPNAU_2129): Flagellar biosynthetic protein flhB [K02401]
flgB (BAPNAU_2150): Flagellar basal-body rod protein flgB [K02387]
flgC (BAPNAU_2149): Flagellar basal-body rod protein flgC [K02388]
flgD (BAPNAU_2140): FlaA locus uncharacterized protein ylxG [K02389]
flgG (BAPNAU_2139): Flagellar basal-body rod protein flgG [K02390]
flhO (BAPNAU_3558): Flagellar hook-basal body complex protein flhO [K02391]
flhP (BAPNAU_3557): Flagellar basal-body rod protein flgG [K02392]
flgK (BAPNAU_3453): Flagellar hook-associated protein 1 [K02396]
flgL (BAPNAU_3452): Flagellar hook-associated protein [K02397]
hag (BAPNAU_3448): Flagellin A [K02406]
fliD (BAPNAU_3447): Flagellar hook-associated protein 2 HAP2 [K02407]
fliS (BAPNAU_3446): Flagellar protein fliS [K02422]
fliT (BAPNAU_3445): Flagellar protein fliT [K02423]
ytxD (BAPNAU_0870): putative protein ytxD [K02556]
motA (BAPNAU_2418): Chemotaxis protein motA [K02556]
ytxE (BAPNAU_0871): putative protein ytxE [K02557]
motB (BAPNAU_2419): Chemotaxis protein motB [K02557]
flgM (BAPNAU_3455): Negative regulator of flagellin synthesis [K02398]
yckK (BAPNAU_0319): Membrane-bound lytic murein transglycosylase F [K02424]
sigA (BAPNAU_1232): RNA polymerase sigma factor rpoD [K03086]
sigL (BAPNAU_3331): SigL [K03092]
sigD (BAPNAU_2120): RNA polymerase sigma factor SigD [K02405]
